Cardiolipin Biosynthesis CL(10:0/12:0/18:0/18:0) (SMP0598421)

Organism: Rattus norvegicus
Category: Metabolite Pathway / Metabolic
Propagated by homology from SMP0176587

Description
Cardiolipin (CL) is an important component of the inner mitochondrial membrane where it constitutes about 20% of the total lipid composition. It is essential for the optimal function of numerous enzymes that are involved in mitochondrial energy metabolism (Wikipedia). Cardiolipin biosynthesis occurs mainly in the mitochondria, but there also exists an alternative synthesis route for CDP-diacylglycerol that takes place in the endoplasmic reticulum. This second route may supplement this pathway. All membrane-localized enzymes are coloured dark green in the image. First, dihydroxyacetone phosphate (or glycerone phosphate) from glycolysis is used by the cytosolic enzyme glycerol-3-phosphate dehydrogenase [NAD(+)] to synthesize sn-glycerol 3-phosphate. Second, the mitochondrial outer membrane enzyme glycerol-3-phosphate acyltransferase esterifies an acyl-group to the sn-1 position of sn-glycerol 3-phosphate to form 1-acyl-sn-glycerol 3-phosphate (lysophosphatidic acid or LPA). Third, the enzyme 1-acyl-sn-glycerol-3-phosphate acyltransferase converts LPA into phosphatidic acid (PA or 1,2-diacyl-sn-glycerol 3-phosphate) by esterifying an acyl-group to the sn-2 position of the glycerol backbone. PA is then transferred to the inner mitochondrial membrane to continue cardiolipin synthesis. Fourth, magnesium-dependent phosphatidate cytidylyltransferase catalyzes the conversion of PA into CDP-diacylglycerol. Fifth, CDP-diacylglycerol--glycerol-3-phosphate 3-phosphatidyltransferase synthesizes phosphatidylglycerophosphate (PGP). Sixth, phosphatidylglycerophosphatase and protein-tyrosine phosphatase dephosphorylates PGP to form phosphatidylglycerol (PG). Last, cardiolipin synthase catalyzes the synthesis of cardiolipin by transferring a phosphatidyl group from a second CDP-diacylglycerol to PG. It requires a divalent metal cation cofactor.

References
PMID 15057822, PMID 22673903, PMID 15489334, PMID 15632090